Pathway: Nitrogen cycle - Levilactobacillus zymae
KEGG pathway lzy01310
Organism: Levilactobacillus zymae (Prokaryotes > Bacteria > Bacilli > Levilactobacillus)
The steps and any description are KEGG's general ones. This genome's genes are matched to them by orthology.
Class: Pathway map

## Dissimilatory nitrate reduction, nitrate => ammonia (module M00530, partly present)
1) Nitrate => Nitrite. Nitrite + Acceptor + H2O <=> Nitrate + Reduced acceptor (R00798, EC 1.7.99.-). Catalysed by nitrate reductase / nitrite oxidoreductase, alpha subunit: LZ3411_1237, LZ3411_2278; nitrate reductase / nitrite oxidoreductase, beta subunit: LZ3411_1238, LZ3411_2277; nitrate reductase gamma subunit: LZ3411_1240, LZ3411_2275. Alternatively: Nitrate + Hydroquinone <=> Nitrite + Quinone + H2O (R09497, EC 1.7.5.1). Catalysed by nitrate reductase / nitrite oxidoreductase, alpha subunit: LZ3411_1237, LZ3411_2278; nitrate reductase / nitrite oxidoreductase, beta subunit: LZ3411_1238, LZ3411_2277; nitrate reductase gamma subunit: LZ3411_1240, LZ3411_2275.
2) Nitrite => Ammonia. Reaction R00787 or R05712. No gene is listed for this step.
